P.putidaF1_draft.xml (federatedcloud/DouglasMetabolicModels): Porphyrin and Chlorophyll Metabolism
Organism: an organism or community that the file does not name
32 reactions and 30 genes.

reaction | equation | compartment | EC | gene rule | PMID
Ferrochelatase | Fe2 + Protoporphyrin → 2 H + Protoheme | cytosol | 4.99.1.1 | Pput_0772 | -
Heme O synthase | Farnesyl diphosphate + H2O + Protoheme → Heme O + Diphosphate | cytosol | 2.5.1.- | Pput_0127 or Pput_0839 | -
glutamyl tRNA reductase | L Glutamyl tRNA Glu + H + Nicotinamide adenine dinucleotide phosphate reduced → L Glutamate 1 semialdehyde + NADP+ + tRNA Glu R | cytosol | 1.2.1.70 | Pput_0760 | -
glutamate 1 semialdehyde aminotransferase | L Glutamate 1 semialdehyde → 5 Amino 4 oxopentanoate | cytosol | 5.4.3.8 | Pput_4660 | -
porphobilinogen synthase | 2 5 Amino 4 oxopentanoate → H + 2 H2O + Porphobilinogen | cytosol | 4.2.1.24 | Pput_2778 | -
hydroxymethylbilane synthase | H2O + 4 Porphobilinogen → Hydroxymethylbilane + 4 Ammonium | cytosol | 4.3.1.8 | Pput_0208 | -
uroporphyrinogen III synthase | Hydroxymethylbilane → H2O + Uroporphyrinogen III | cytosol | 4.2.1.75 | Pput_0209 | -
uroporphyrinogen methyltransferase | 2 S Adenosyl L methionine + Uroporphyrinogen III → 2 S Adenosyl L homocysteine + dihydrosirohydrochlorin + H | cytosol | 2.1.1.107 | Pput_3650 or Pput_1834 | -
precorrin 2 C20 methyltransferase | S Adenosyl L methionine + dihydrosirohydrochlorin → S Adenosyl L homocysteine + H + Precorrin 3 A | cytosol | 2.1.1.130 | Pput_4705 | -
Precorrin 3A Oxygen Precorrin 3B | H + 0.5 O2 + Precorrin 3 A → Precorrin 3B | cytosol | - | Pput_4707 | -
precorrin 3B C17 methyltransferase | S Adenosyl L methionine + Precorrin 3B → S Adenosyl L homocysteine + 3 H + Precorrin 4 | cytosol | 2.1.1.131 | Pput_4704 | -
precorrin 4 C11 methyltransferase | S Adenosyl L methionine + Precorrin 4 → S Adenosyl L homocysteine + H + Precorrin 5 | cytosol | 2.1.1.133 | Pput_2352 | -
Precorrin 5 Precorrin 6X | S Adenosyl L methionine + H2O + Precorrin 5 → Acetate + S Adenosyl L homocysteine + H + Precorrin 6A | cytosol | 2.1.1.152 | Pput_2000 | -
precorrin 6A reductase | H + Nicotinamide adenine dinucleotide phosphate reduced + Precorrin 6A → NADP+ + Precorrin 6B | cytosol | 1.3.1.54 | Pput_4710 | -
precorrin 6Y C5 15 methyltransferase decarboxylating | 2 S Adenosyl L methionine + Precorrin 6B → 2 S Adenosyl L homocysteine + CO2 + 2 H + Precorrin 8 | cytosol | 2.1.1.132 | Pput_4708 | -
precorrin 8X methylmutase | H + Precorrin 8 → Hydrogenobyrinate | cytosol | 5.4.1.2 | Pput_4706 | -
Hydrogenobyrinate Hydrogenobyrinate a c diamide | 2 ATP + 2 L Glutamine + H2O + Hydrogenobyrinate → 2 ADP + 2 L Glutamate + H + Hydrogenobyrinate a c diamide + Diphosphate | cytosol | - | Pput_4046 | -
cobaltochelatase | ATP + Co2 + H2O + Hydrogenobyrinate a c diamide → ADP + Cob II yrinate a c diamide + 2 H + Phosphate | cytosol | 6.6.1.2 | Pput_2269 | -
cob II yrinic acid a c diamide reductase | 2 Cob II yrinate a c diamide + Nicotinamide adenine dinucleotide reduced → 2 Cob I yrinate a c diamide + H + NAD+ | cytosol | - | Pput_4045 | -
cob I yrinic acid a c diamide adenosyltransferase | ATP + Cob I yrinate a c diamide + H → Adenosyl cobyrinate diamide + Inorganic triphosphate | cytosol | 2.5.1.17 | Pput_4047 | -
adenosylcobyric acid synthase glutamine hydrolysing | Adenosyl cobyrinate diamide + 4 ATP + 4 L Glutamine + 4 H2O → adenosyl cobyric acid + 4 ADP + 4 L Glutamate + 4 H + 4 Phosphate | cytosol | 6.3.5.10 | Pput_4042 | -
adenosylcobinamide phosphate synthase | adenosyl cobyric acid + 1 Aminopropan 2 ol + ATP → Adenosyl cobinamide + ADP + H + Phosphate | cytosol | 6.3.1.10 | Pput_4043 and Pput_4044 | -
Adenosyl cobinamide kinase | Adenosyl cobinamide + ATP → Adenosyl cobinamide phosphate + ADP + H | cytosol | 2.7.1.156 | Pput_4041 | -
Adenosyl cobinamide phosphate guanyltransferase | Adenosyl cobinamide phosphate + GTP + H → Adenosine GDP cobinamide + Diphosphate | cytosol | 2.7.7.62 | Pput_4041 | -
Adenosylcobalamin 5 phosphate synthase | Adenosine GDP cobinamide + N1 alpha D ribosyl 5 6 dimethylbenzimidazole → Adenosylcobalamin + GMP + H | cytosol | 2.7.8.26 | Pput_4038 | -
adenosylcobinamide phosphate synthase | adenosyl cobyric acid + D 1 Aminopropan 2 ol O phosphate + ATP → Adenosyl cobinamide phosphate + ADP + H + Phosphate | cytosol | 6.3.1.10 | Pput_4043 and Pput_4044 | -
sirohydrochlorin dehydrogenase NAD | dihydrosirohydrochlorin + NAD+ → H + Nicotinamide adenine dinucleotide reduced + sirohydrochlorin | cytosol | 1.3.1.76 | Pput_1834 | -
sirohydrochlorin ferrochelatase | Fe2 + sirohydrochlorin → 3 H + Siroheme | cytosol | 4.99.1.4 | Pput_1834 | -
uroporphyrinogen decarboxylase uroporphyrinogen III | 4 H + Uroporphyrinogen III → 4 CO2 + Coproporphyrinogen III | cytosol | 4.1.1.37 | Pput_4947 | -
coproporphyrinogen oxidase O2 required | Coproporphyrinogen III + 2 H + O2 → 2 CO2 + 2 H2O + Protoporphyrinogen IX | cytosol | 1.3.3.3 | Pput_0089 | -
alpha ribazole 5 phosphate phosphatase | N1 5 Phospho alpha D ribosyl 5 6 dimethylbenzimidazole + H2O → Phosphate + N1 alpha D ribosyl 5 6 dimethylbenzimidazole | cytosol | 3.1.3.73 | Pput_4039 | -
uroporphyrinogen decarboxylase uroporphyrinogen I | 4 H + Uroporphyrinogen I → 4 CO2 + Coproporphyrinogen I | cytosol | 4.1.1.37 | Pput_4947 | -

Genes: Pput_4041, Pput_4043, Pput_4044, Pput_4042, Pput_4038, Pput_2269, Pput_0089, Pput_4047, Pput_4045, Pput_0772, Pput_4660, Pput_0760, Pput_0127, Pput_0839, Pput_0208, Pput_2352, Pput_4704, Pput_4705, Pput_4710, Pput_4708, Pput_4706, Pput_2778, Pput_4707, Pput_2000, Pput_4046, Pput_4039, Pput_1834, Pput_3650, Pput_0209, Pput_4947